One subsystem of Latilactobacillus_curvatus_ELA214117_testmultiplegenomes (TheMEMOLab/SalmonMicrobialGenomeAtlas_SMGA), a genome-scale metabolic model of Latilactobacillus curvatus: 4 reactions and 6 genes.
The model file names no subsystems; reactions are grouped by the subsystem or pathway that their identifiers have in BiGG, VMH, KEGG or MetaCyc, so a group may be only a fragment of its pathway.

1. glycerone phosphate phosphate lyase methylglyoxal forming, EC 4.2.3.3
   Dihydroxyacetone phosphate → Phosphate + Methylglyoxal  (cytosol)
   Genes: Latilactobacillus_curvatus_ELA214117__testmultiplegenomes.RAST.CDS.355

2. Propane 1 3 diol NAD plus 1 oxidoreductase, EC 1.1.1.1, 1.1.1.202
   H+ + Nicotinamide adenine dinucleotide - reduced + Propanal ⇌ Nicotinamide adenine dinucleotide + 1-Propanol  (cytosol)
   Genes: Latilactobacillus_curvatus_ELA214117__testmultiplegenomes.RAST.CDS.1247 or Latilactobacillus_curvatus_ELA214117__testmultiplegenomes.RAST.CDS.1786 or Latilactobacillus_curvatus_ELA214117__testmultiplegenomes.RAST.CDS.861

3. propanoyl CoA formate C propanoyltransferase, EC 2.3.1.-, 2.3.1.54
   Coenzyme A + 2-Oxobutanoate ⇌ Formate + Propanoyl-CoA  (cytosol)
   Genes: Latilactobacillus_curvatus_ELA214117__testmultiplegenomes.RAST.CDS.729

4. propanoyl CoA phosphate propanoyltransferase, EC 2.3.1.-, 2.3.1.222, 2.3.1.8
   Phosphate + Propanoyl-CoA ⇌ Coenzyme A + Propanoyl phosphate  (cytosol)
   Genes: Latilactobacillus_curvatus_ELA214117__testmultiplegenomes.RAST.CDS.516

Subsystem: Propanoate metabolism